AGORA2 Helicobacter pylori HP260AFi: Terpenoid backbone biosynthesis
Organism: Helicobacter pylori HP260AFi
14 reactions and 10 genes.
Reactions are grouped by the subsystem they have in other AGORA2 strains.

1. 1-deoxy-D-xylulose 5-phosphate synthase, EC 4.1.3.37
   Glyceraldehyde 3-phosphate + H+ + Pyruvate => CO2 + 1-deoxy-D-xylulose 5-phosphate  (cytoplasm)
   Genes: 1159076.3.1466.peg

2. 1-deoxy-D-xylulose reductoisomerase, reversible, EC 1.1.1.267
   1-deoxy-D-xylulose 5-phosphate + H+ + NADPH <=> 2-C-methyl-D-erythritol 4-phosphate + NADP+  (cytoplasm)
   Genes: HMPREF1448_RS06490 or WP_001952883.1

3. 2-C-methyl-D-erythritol 4-phosphate cytidylyltransferase, EC 2.7.7.60
   2-C-methyl-D-erythritol 4-phosphate + CTP + H+ => 4-(cytidine 5-diphospho)-2-C-methyl-D-erythritol + Diphosphate  (cytoplasm)
   Genes: HMPREF1448_RS07920

4. 4-(cytidine 5-diphospho)-2-C-methyl-D-erythritol kinase, EC 2.7.1.148
   4-(cytidine 5-diphospho)-2-C-methyl-D-erythritol + ATP => 2-phospho-4-(cytidine 5-diphospho)-2-C-methyl-D-erythritol + ADP + H+  (cytoplasm)
   Genes: HMPREF1448_RS06430

5. 2-C-methyl-D-erythritol 2,4-cyclodiphosphate synthase, EC 4.6.1.12
   2-phospho-4-(cytidine 5-diphospho)-2-C-methyl-D-erythritol => 2-C-methyl-D-erythritol 2,4-cyclodiphosphate + CMP  (cytoplasm)
   Genes: HMPREF1448_RS07920

6. 2C-methyl-D-erythritol 2,4 cyclodiphosphate dehydratase, EC 1.17.7.1
   2-C-methyl-D-erythritol 2,4-cyclodiphosphate + NADH => 1-hydroxy-2-methyl-2-(E)-butenyl 4-diphosphate + H2O + NAD+  (cytoplasm)
   Genes: HMPREF1448_RS04980

7. 1-hydroxy-2-methyl-2-(E)-butenyl 4-diphosphate reductase (dmpp), EC 1.17.1.2
   1-hydroxy-2-methyl-2-(E)-butenyl 4-diphosphate + H+ + NADH => Dimethylallyl diphosphate + H2O + NAD+  (cytoplasm)
   Genes: HMPREF1448_RS05905 or WP_000403563.1

8. 4-hydroxy-3-methylbut-2-enyl diphosphate reductase (NADP), reversible, EC 1.17.1.2
   1-hydroxy-2-methyl-2-(E)-butenyl 4-diphosphate + H+ + NADPH <=> Dimethylallyl diphosphate + H2O + NADP+  (cytoplasm)
   Genes: HMPREF1448_RS05905 or WP_000403563.1

9. dimethylallyl-diphosphate:leachianone-G 2-dimethylallyltransferase
   Dimethylallyl diphosphate + Leachianone G <=> Diphosphate + Sophoraflavanone G  (cytoplasm)
   Genes: HMPREF1448_RS03280 or WP_025448717.1

10. 1-hydroxy-2-methyl-2-(E)-butenyl 4-diphosphate reductase (ipdp), EC 1.17.1.2
   1-hydroxy-2-methyl-2-(E)-butenyl 4-diphosphate + H+ + NADH => H2O + Isopentenyl diphosphate + NAD+  (cytoplasm)
   Genes: WP_000403563.1 or HMPREF1448_RS05905

11. all-trans-Heptaprenyltransferase, EC 2.5.1.90
   all-trans-Heptaprenyl diphosphate + Isopentenyl diphosphate => all-trans-Octaprenyl diphosphate + Diphosphate  (cytoplasm)

12. trans-hexaprenyltranstransferase, EC 2.5.1.30
   all-trans-Hexaprenyl diphosphate + Isopentenyl diphosphate => all-trans-Heptaprenyl diphosphate + Diphosphate  (cytoplasm)

13. Hexaprenyl-pyrophosphate-synthase, EC 2.5.1.83
   Farnesyl diphosphate + 3 Isopentenyl diphosphate => all-trans-Hexaprenyl diphosphate + 3 Diphosphate  (cytoplasm)

14. isopentenyl-diphosphateNAD(P)+ oxidoreductase, EC 1.17.1.2
   1-hydroxy-2-methyl-2-(E)-butenyl 4-diphosphate + H+ + NADPH => H2O + Isopentenyl diphosphate + NADP+  (cytoplasm)
   Genes: WP_000403563.1 or HMPREF1448_RS05905

Genes: HMPREF1448_RS06430, HMPREF1448_RS05905, WP_000403563.1, HMPREF1448_RS06490, WP_001952883.1, 1159076.3.1466.peg, HMPREF1448_RS03280, WP_025448717.1, HMPREF1448_RS04980, HMPREF1448_RS07920